One subsystem of AAA023J06 (celawson87/reverseEcology), a genome-scale metabolic model of an organism or community that the file does not name: 3 reactions and 1 gene.
The model file names no subsystems; reactions are grouped by the subsystem or pathway that their identifiers have in BiGG, VMH, KEGG or MetaCyc, so a group may be only a fragment of its pathway.

1. Geranylgeranyl-diphosphate:geranylgeranyl-diphosphate, EC 2.5.1.32, 2.5.1.99
   2 Geranylgeranyl diphosphate => PPi + Prephytoene diphosphate  (cytosol)
   Genes: AAA023J06_CDS_1049

2. prephytoene diphosphate:geranylgeranyl-diphosphate, EC 2.5.1.32
   Prephytoene diphosphate => Phytoene + PPi  (cytosol)
   Genes: AAA023J06_CDS_1049

3. prephytoene diphosphate:geranylgeranyl-diphosphate, EC 2.5.1.32
   Prephytoene diphosphate => PPi + 15-cis-Phytoene  (cytosol)
   Genes: AAA023J06_CDS_1049

Subsystem: Carotenoid biosynthesis